MetaCyc:vitamin E biosynthesis (tocotrienols) in Arabidopsis thaliana
Subsystem of ArabidopsisCoreModel (emilpaulitz/PCM), a genome-scale metabolic model of Arabidopsis thaliana. It holds 4 reactions and 2 genes.

- gamma-Tocotrienol ⇌ 6-Geranylgeranyl-2,3-dimethylbenzene-1,4-diol in the chloroplast. gamma-tocotrienol lyase (decyclizing) (EC 5.5.1.24), encoded by VTE1 [At4g32770].
- delta-Tocotrienol ⇌ 6-Geranylgeranyl-2-methylbenzene-1,4-diol in the chloroplast. delta-tocotrienol lyase (decyclizing) (EC 5.5.1.24), encoded by VTE1 [At4g32770].
- Adenosylmethionine + gamma-Tocotrienol ⇌ H+ + Adenosylhomocysteine + alpha-Tocotrienol in the chloroplast. S-adenosyl-L-methionine:gamma-tocotrienol 5-O-methyltransferase (EC 2.1.1.95), encoded by G-TMT [At1g64970].
- Adenosylmethionine + delta-Tocotrienol ⇌ H+ + Adenosylhomocysteine + beta-Tocotrienol in the chloroplast. S-adenosyl-L-methionine:delta-tocotrienol 5-O-methyltransferase (EC 2.1.1.95), encoded by G-TMT [At1g64970].